Glyoxylate Metabolism in an organism or community that the file does not name
Subsystem of SRR9206441.asm1 (Gibbons-Lab/2021_microbiome_course_data), a genome-scale metabolic model of an organism or community that the file does not name. It holds 4 reactions and 4 genes.
The model file names no subsystems; reactions are grouped by the subsystem or pathway that their identifiers have in BiGG, VMH, KEGG or MetaCyc, so a group may be only a fragment of its pathway.

1. Glyoxalate carboligase, EC 4.1.1.47
   2 Glyoxylate + H+ -> 2-Hydroxy-3-oxopropanoate + CO2  (cytosol)
   Genes: k141_2170_1

2. Glycerate kinase, EC 2.7.1.31
   ATP + (R)-Glycerate -> 3-Phospho-D-glycerate + ADP + H+  (cytosol)
   Genes: k141_2254_2

3. Glycolate dehydrogenase (NAD), EC 1.1.1.26, 1.1.1.29, 1.1.1.79
   Glyoxylate + H+ + NADH -> Glycolate + NAD+  (cytosol)
   Genes: k141_132_1 or k141_581_1

4. Glycolate dehydrogenase (NADP), EC 1.1.1.79
   Glyoxylate + H+ + NADPH -> Glycolate + NADP+  (cytosol)
   Genes: k141_132_1 or k141_581_1